A KEGG organism pathway
Organism: Chlamydomonas reinhardtii (Eukaryotes > Plants > Green algae > Chlorophyceae)
Derived from the reference map by orthology, which does not show that the pathway is active here.
Only part of this genome's gene assignments is listed here. (part 1 of 2)

Reaction sequence 1:
(1) L-Glutamate => L-Glutamyl-tRNA(Glu). tRNA(Glu) + L-Glutamate + ATP <=> L-Glutamyl-tRNA(Glu) + Diphosphate + AMP (R05578, EC 6.1.1.17). Catalysed by glutamyl-tRNA synthetase: CHLRE_07g313700v5, CHLRE_11g467547v5.
(2) L-Glutamyl-tRNA(Glu) => (S)-4-Amino-5-oxopentanoate. L-Glutamyl-tRNA(Glu) + NADPH + H+ <=> (S)-4-Amino-5-oxopentanoate + tRNA(Glu) + NADP+ (R04109, EC 1.2.1.70). Catalysed by glutamyl-tRNA reductase: CHLRE_07g342150v5.
(3) (S)-4-Amino-5-oxopentanoate => 5-Aminolevulinate. 5-Aminolevulinate <=> (S)-4-Amino-5-oxopentanoate (R02272, EC 5.4.3.8). Catalysed by glutamate-1-semialdehyde 2,1-aminomutase: CHLRE_03g158000v5.
(4) 5-Aminolevulinate => Porphobilinogen. 2 5-Aminolevulinate <=> Porphobilinogen + 2 H2O (R00036, EC 4.2.1.24). Catalysed by porphobilinogen synthase: CHLRE_02g091050v5.
(5) Porphobilinogen => Hydroxymethylbilane. 4 Porphobilinogen + H2O <=> Hydroxymethylbilane + 4 Ammonia (R00084, EC 2.5.1.61). Catalysed by hydroxymethylbilane synthase: CHLRE_02g113850v5, CHLRE_16g663900v5.
(6) Hydroxymethylbilane => Uroporphyrinogen III. Hydroxymethylbilane <=> Uroporphyrinogen III + H2O (R03165, EC 4.2.1.75). Catalysed by uroporphyrinogen-III synthase: CHLRE_09g409100v5.
(7) Uroporphyrinogen III => Coproporphyrinogen III. Uroporphyrinogen III <=> Coproporphyrinogen III + 4 CO2 (R03197, EC 4.1.1.37). Catalysed by uroporphyrinogen decarboxylase: CHLRE_02g076300v5, CHLRE_11g467700v5.
(8) Coproporphyrinogen III => Protoporphyrinogen IX. Coproporphyrinogen III + Oxygen <=> Protoporphyrinogen IX + 2 CO2 + 2 H2O (R03220, EC 1.3.3.3). Catalysed by coproporphyrinogen III oxidase: CHLRE_02g085450v5, CHLRE_02g092600v5.
(9) Protoporphyrinogen IX => Protoporphyrin. Protoporphyrinogen IX + 3 Oxygen <=> Protoporphyrin + 3 Hydrogen peroxide (R03222, EC 1.3.3.4). Catalysed by protoporphyrinogen/coproporphyrinogen III oxidase: CHLRE_09g396300v5.
(10) Protoporphyrin => Heme. Protoporphyrin + Fe2+ <=> Heme + 2 H+ (R00310, EC 4.98.1.1). Catalysed by protoporphyrin/coproporphyrin ferrochelatase: CHLRE_07g339750v5.

Reaction sequence 2:
(1) GTP => 2,5-Diamino-6-(5-phospho-D-ribosylamino)pyrimidin-4(3H)-one. GTP + 4 H2O <=> Formate + 2,5-Diamino-6-(5-phospho-D-ribosylamino)pyrimidin-4(3H)-one + 2 Orthophosphate (R00425, EC 3.5.4.25). Catalysed by 3,4-dihydroxy 2-butanone 4-phosphate synthase / GTP cyclohydrolase II: CHLRE_14g620350v5.
(2) 2,5-Diamino-6-(5-phospho-D-ribosylamino)pyrimidin-4(3H)-one => 5-Amino-6-(5'-phosphoribosylamino)uracil. 2,5-Diamino-6-(5-phospho-D-ribosylamino)pyrimidin-4(3H)-one + H2O <=> 5-Amino-6-(5'-phosphoribosylamino)uracil + Ammonia (R03459, EC 3.5.4.26). Catalysed by diaminohydroxyphosphoribosylaminopyrimidine deaminase / 5-amino-6-(5-phosphoribosylamino)uracil reductase: CHLRE_17g728950v5.
(3) 5-Amino-6-(5'-phosphoribosylamino)uracil => 5-Amino-6-(5'-phospho-D-ribitylamino)uracil. 5-Amino-6-(5'-phospho-D-ribitylamino)uracil + NADP+ <=> 5-Amino-6-(5'-phosphoribosylamino)uracil + NADPH + H+ (R03458, EC 1.1.1.193). Catalysed by diaminohydroxyphosphoribosylaminopyrimidine deaminase / 5-amino-6-(5-phosphoribosylamino)uracil reductase: CHLRE_17g728950v5.
(4) 5-Amino-6-(5'-phospho-D-ribitylamino)uracil => 5-Amino-6-(1-D-ribitylamino)uracil. 5-Amino-6-(5'-phospho-D-ribitylamino)uracil + H2O <=> 5-Amino-6-(1-D-ribitylamino)uracil + Orthophosphate (R07280, EC 3.1.3.104). Catalysed by FMN hydrolase / 5-amino-6-(5-phospho-D-ribitylamino)uracil phosphatase: CHLRE_13g563200v5; 5-amino-6-(5-phospho-D-ribitylamino)uracil phosphatase: CHLRE_03g193300v5.
(5) New starting compound: D-Ribulose 5-phosphate => L-3,4-Dihydroxybutan-2-one 4-phosphate. D-Ribulose 5-phosphate <=> L-3,4-Dihydroxybutan-2-one 4-phosphate + Formate (R07281, EC 4.1.99.12). Catalysed by 3,4-dihydroxy 2-butanone 4-phosphate synthase / GTP cyclohydrolase II: CHLRE_14g620350v5.
(6) 5-Amino-6-(1-D-ribitylamino)uracil + L-3,4-Dihydroxybutan-2-one 4-phosphate => 6,7-Dimethyl-8-(D-ribityl)lumazine. 5-Amino-6-(1-D-ribitylamino)uracil + L-3,4-Dihydroxybutan-2-one 4-phosphate <=> 6,7-Dimethyl-8-(D-ribityl)lumazine + 2 H2O + Orthophosphate (R04457, EC 2.5.1.78). Catalysed by 6,7-dimethyl-8-ribityllumazine synthase: CHLRE_02g088850v5.
(7) 6,7-Dimethyl-8-(D-ribityl)lumazine => Riboflavin. 2 6,7-Dimethyl-8-(D-ribityl)lumazine <=> Riboflavin + 5-Amino-6-(1-D-ribitylamino)uracil (R00066, EC 2.5.1.9). Catalysed by riboflavin synthase: CHLRE_06g296600v5.
(8) Riboflavin => FMN. ATP + Riboflavin <=> ADP + FMN (R00549, EC 2.7.1.26). Catalysed by riboflavin kinase: CHLRE_01g025250v5; riboflavin kinase / FMN hydrolase: CHLRE_06g311600v5.
(9) FMN => FAD. ATP + FMN <=> Diphosphate + FAD (R00161, EC 2.7.7.2). Catalysed by FAD synthetase: CHLRE_13g592500v5; FAD synthetase: CHLRE_13g607600v5.

Reaction sequence 3:
(1) D-Fructose 6-phosphate => D-Mannose 6-phosphate. D-Mannose 6-phosphate <=> D-Fructose 6-phosphate (R00772, EC 5.3.1.8). Catalysed by mannose-6-phosphate isomerase: CHLRE_02g147650v5.
(2) D-Mannose 6-phosphate <=> D-Mannose 1-phosphate (R01818, EC 5.4.2.8). Catalysed by phosphomannomutase: CHLRE_14g626900v5.
(3) D-Mannose 1-phosphate => GDP-mannose. GTP + D-Mannose 1-phosphate <=> Diphosphate + GDP-mannose (R00885, EC 2.7.7.13). Catalysed by mannose-1-phosphate guanylyltransferase: CHLRE_16g672800v5.
(4) GDP-mannose <=> GDP-L-galactose (R00889, EC 5.1.3.18). Catalysed by GDP-D-mannose 3', 5'-epimerase: CHLRE_01g019250v5.
(5) GDP-L-galactose => beta-L-Galactose 1-phosphate. GDP-L-galactose + D-Mannose 1-phosphate <=> beta-L-Galactose 1-phosphate + GDP-mannose (R07678, EC 2.7.7.69). Catalysed by GDP-L-galactose phosphorylase: CHLRE_13g588150v5.
(6) beta-L-Galactose 1-phosphate => L-Galactose. beta-L-Galactose 1-phosphate + H2O <=> L-Galactose + Orthophosphate (R07674, EC 3.1.3.93). Catalysed by inositol-phosphate phosphatase / L-galactose 1-phosphate phosphatase: CHLRE_06g278202v5.
(7) L-Galactose => L-Galactono-1,4-lactone. L-Galactose + NAD+ <=> L-Galactono-1,4-lactone + NADH + H+ (R07675, EC 1.1.1.316). Catalysed by L-galactose dehydrogenase: CHLRE_14g630400v5.
(8) L-Galactono-1,4-lactone => Ascorbate. L-Galactono-1,4-lactone + 2 Ferricytochrome c <=> Ascorbate + 2 Ferrocytochrome c + 2 H+ (R00640, EC 1.3.2.3). Catalysed by L-galactono-1,4-lactone dehydrogenase: CHLRE_13g567100v5.

Reaction sequence 4:
(1) Phytyl diphosphate + Homogentisate => 2-Methyl-6-phytylquinol. Phytyl diphosphate + Homogentisate <=> 2-Methyl-6-phytylquinol + Diphosphate + CO2 (R07500, EC 2.5.1.115). Catalysed by homogentisate phytyltransferase / homogentisate geranylgeranyltransferase: CHLRE_09g414000v5.
(2) 2-Methyl-6-phytylquinol => 2,3-Dimethyl-5-phytylquinol. 2-Methyl-6-phytylquinol + S-Adenosyl-L-methionine <=> 2,3-Dimethyl-5-phytylquinol + S-Adenosyl-L-homocysteine (R07501, EC 2.1.1.295). Catalysed by MPBQ/MSBQ methyltransferase: CHLRE_14g625450v5; MPBQ/MSBQ methyltransferase: CHLRE_14g624350v5.
(3) 2,3-Dimethyl-5-phytylquinol <=> gamma-Tocopherol (R07502, EC 5.5.1.24). Catalysed by tocopherol cyclase: CHLRE_01g013801v5.
(4) gamma-Tocopherol => alpha-Tocopherol. S-Adenosyl-L-methionine + gamma-Tocopherol <=> S-Adenosyl-L-homocysteine + alpha-Tocopherol (R07236, EC 2.1.1.95). Catalysed by tocopherol O-methyltransferase: CHLRE_09g393400v5.
(5) From the product of step 1: 2-Methyl-6-phytylquinol <=> delta-Tocopherol (R07503, EC 5.5.1.24). Catalysed by tocopherol cyclase: CHLRE_01g013801v5.
(6) delta-Tocopherol => beta-Tocopherol. delta-Tocopherol + S-Adenosyl-L-methionine <=> beta-Tocopherol + S-Adenosyl-L-homocysteine (R07504, EC 2.1.1.95). Catalysed by tocopherol O-methyltransferase: CHLRE_09g393400v5.
(7) From the substrate of step 1: Geranylgeranyl diphosphate + Homogentisate => 6-Geranylgeranyl-2-methylbenzene-1,4-diol. Geranylgeranyl diphosphate + Homogentisate <=> Diphosphate + 6-Geranylgeranyl-2-methylbenzene-1,4-diol + CO2 (R10708, EC 2.5.1.116). Catalysed by homogentisate phytyltransferase / homogentisate geranylgeranyltransferase: CHLRE_09g414000v5.
(8) 6-Geranylgeranyl-2-methylbenzene-1,4-diol => 6-Geranylgeranyl-2,3-dimethylbenzene-1,4-diol. S-Adenosyl-L-methionine + 6-Geranylgeranyl-2-methylbenzene-1,4-diol <=> S-Adenosyl-L-homocysteine + 6-Geranylgeranyl-2,3-dimethylbenzene-1,4-diol (R10710, EC 2.1.1.295). Catalysed by MPBQ/MSBQ methyltransferase: CHLRE_14g625450v5; MPBQ/MSBQ methyltransferase: CHLRE_14g624350v5.
(9) 6-Geranylgeranyl-2,3-dimethylbenzene-1,4-diol => gamma-Tocotrienol. gamma-Tocotrienol <=> 6-Geranylgeranyl-2,3-dimethylbenzene-1,4-diol (R10624, EC 5.5.1.24). Catalysed by tocopherol cyclase: CHLRE_01g013801v5.
(10) gamma-Tocotrienol => alpha-Tocotrienol. S-Adenosyl-L-methionine + gamma-Tocotrienol <=> S-Adenosyl-L-homocysteine + alpha-Tocotrienol (R10491, EC 2.1.1.95). Catalysed by tocopherol O-methyltransferase: CHLRE_09g393400v5.
(11) From the product of step 7: 6-Geranylgeranyl-2-methylbenzene-1,4-diol => delta-Tocotrienol. delta-Tocotrienol <=> 6-Geranylgeranyl-2-methylbenzene-1,4-diol (R10623, EC 5.5.1.24). Catalysed by tocopherol cyclase: CHLRE_01g013801v5.
(12) delta-Tocotrienol => beta-Tocotrienol. S-Adenosyl-L-methionine + delta-Tocotrienol <=> S-Adenosyl-L-homocysteine + beta-Tocotrienol (R10492, EC 2.1.1.95). Catalysed by tocopherol O-methyltransferase: CHLRE_09g393400v5.

Reaction sequence 5:
(1) UMP <=> UDP. ATP + UMP <=> ADP + UDP (R00158, EC 2.7.4.14). Catalysed by UMP-CMP kinase: CHLRE_10g438650v5.
(2) UDP <=> UTP. ATP + UDP <=> ADP + UTP (R00156, EC 2.7.4.6). Catalysed by nucleoside-diphosphate kinase: CHLRE_07g325734v5, CHLRE_12g558700v5, CHLRE_16g650550v5.
(3) UTP => CTP. ATP + UTP + Ammonia <=> ADP + Orthophosphate + CTP (R00571, EC 6.3.4.2). Catalysed by CTP synthase: CHLRE_09g406050v5. Alternatively: ATP + UTP + L-Glutamine + H2O <=> ADP + Orthophosphate + CTP + L-Glutamate (R00573, EC 6.3.4.2). Catalysed by CTP synthase: CHLRE_09g406050v5.
(4) CTP <=> CDP. ATP + CDP <=> ADP + CTP (R00570, EC 2.7.4.6). Catalysed by nucleoside-diphosphate kinase: CHLRE_07g325734v5, CHLRE_12g558700v5, CHLRE_16g650550v5.

Reaction sequence 6:
(1) L-Aspartate => Iminoaspartate. L-Aspartate + Oxygen <=> Iminoaspartate + Hydrogen peroxide (R00481, EC 1.4.3.16). Catalysed by L-aspartate oxidase: CHLRE_12g528450v5.
(2) Iminoaspartate => Quinolinate. Quinolinate + 2 H2O + Orthophosphate <=> Iminoaspartate + Glycerone phosphate (R04292, EC 2.5.1.72). Catalysed by quinolinate synthase: CHLRE_06g251450v5.
(3) Quinolinate => Nicotinate D-ribonucleotide. Nicotinate D-ribonucleotide + Diphosphate + CO2 <=> Quinolinate + 5-Phospho-alpha-D-ribose 1-diphosphate (R03348, EC 2.4.2.19). Catalysed by nicotinate-nucleotide pyrophosphorylase (carboxylating): CHLRE_02g141200v5.
(4) Nicotinate D-ribonucleotide => Deamino-NAD+. ATP + Nicotinate D-ribonucleotide <=> Diphosphate + Deamino-NAD+ (R03005, EC 2.7.7.1, 2.7.7.18). Catalysed by nicotinamide mononucleotide adenylyltransferase: CHLRE_14g626950v5.
(5) Deamino-NAD+ => NAD+. ATP + Deamino-NAD+ + L-Glutamine + H2O <=> AMP + Diphosphate + NAD+ + L-Glutamate (R00257, EC 6.3.5.1). Catalysed by NAD+ synthase (glutamine-hydrolysing): CHLRE_10g435250v5.

Reaction sequence 7:
(1) Pimeloyl-[acyl-carrier protein] => 8-Amino-7-oxononanoate. Pimeloyl-[acyl-carrier protein] + L-Alanine <=> 8-Amino-7-oxononanoate + Acyl-carrier protein + CO2 (R10124, EC 2.3.1.47). Catalysed by 8-amino-7-oxononanoate synthase: CHLRE_08g373347v5, CHLRE_17g733650v5.
(2) New starting compound: Pimeloyl-CoA => 8-Amino-7-oxononanoate. Pimeloyl-CoA + L-Alanine <=> 8-Amino-7-oxononanoate + CoA + CO2 (R03210, EC 2.3.1.47). Catalysed by 8-amino-7-oxononanoate synthase: CHLRE_08g373347v5, CHLRE_17g733650v5.
(3) 8-Amino-7-oxononanoate => 7,8-Diaminononanoate. S-Adenosyl-L-methionine + 8-Amino-7-oxononanoate <=> S-Adenosyl-4-methylthio-2-oxobutanoate + 7,8-Diaminononanoate (R03231, EC 2.6.1.62). Catalysed by bifunctional dethiobiotin synthetase / spermidine---8-amino-7-oxononanoate transaminase: CHLRE_06g277200v5.
(4) 7,8-Diaminononanoate => Dethiobiotin. ATP + 7,8-Diaminononanoate + CO2 <=> ADP + Orthophosphate + Dethiobiotin (R03182, EC 6.3.3.3). Catalysed by bifunctional dethiobiotin synthetase / spermidine---8-amino-7-oxononanoate transaminase: CHLRE_06g277200v5.
(5) Dethiobiotin => Biotin. Dethiobiotin + Sulfur donor + 2 S-Adenosyl-L-methionine + 2 e- + 2 H+ <=> Biotin + 2 L-Methionine + 2 5'-Deoxyadenosine (R01078, EC 2.8.1.6). Catalysed by biotin synthase: CHLRE_06g261150v5.

Reaction sequence 8:
(1) GTP => (8S)-3',8-Cyclo-7,8-dihydroguanosine 5'-triphosphate. GTP + S-Adenosyl-L-methionine + Reduced acceptor <=> (8S)-3',8-Cyclo-7,8-dihydroguanosine 5'-triphosphate + 5'-Deoxyadenosine + L-Methionine + Acceptor (R09394, EC 4.1.99.22). Catalysed by GTP 3',8-cyclase: CHLRE_13g602901v5.
(2) (8S)-3',8-Cyclo-7,8-dihydroguanosine 5'-triphosphate => Precursor Z. (8S)-3',8-Cyclo-7,8-dihydroguanosine 5'-triphosphate + H2O <=> Precursor Z + Diphosphate (R11372, EC 4.6.1.17). Catalysed by cyclic pyranopterin monophosphate synthase: CHLRE_08g361050v5.
(3) Precursor Z => Molybdopterin. Precursor Z + 2 Thiocarboxy-[sulfur-carrier protein] <=> Molybdopterin + 2 Sulfur-carrier protein (R09395, EC 2.8.1.12). Catalysed by molybdopterin synthase catalytic subunit: CHLRE_07g322250v5.
(4) Molybdopterin => Adenylated molybdopterin. ATP + Molybdopterin <=> Diphosphate + Adenylated molybdopterin (R09726, EC 2.7.7.75). Catalysed by gephyrin: CHLRE_10g451400v5.
(5) Adenylated molybdopterin => Molybdoenzyme molybdenum cofactor. Adenylated molybdopterin + Molybdate <=> Molybdoenzyme molybdenum cofactor + AMP + H2O (R09735, EC 2.10.1.1). Catalysed by gephyrin: CHLRE_10g451400v5.

Reaction sequence 9:
(1) Tetrahydrofolate => 5,10-Methylenetetrahydrofolate. 5,10-Methylenetetrahydrofolate + Glycine + H2O <=> Tetrahydrofolate + L-Serine (R00945, EC 2.1.2.1). Catalysed by glycine hydroxymethyltransferase: CHLRE_06g293950v5, CHLRE_09g411900v5, CHLRE_16g664550v5.
(2) 5,10-Methylenetetrahydrofolate <=> 5,10-Methenyltetrahydrofolate. 5,10-Methylenetetrahydrofolate + NADP+ <=> 5,10-Methenyltetrahydrofolate + NADPH (R01220, EC 1.5.1.5). Catalysed by methylenetetrahydrofolate dehydrogenase (NADP+) / methenyltetrahydrofolate cyclohydrolase: CHLRE_03g182450v5, CHLRE_17g698450v5.
(3) 5,10-Methenyltetrahydrofolate <=> 10-Formyltetrahydrofolate. 5,10-Methenyltetrahydrofolate + H2O <=> 10-Formyltetrahydrofolate + H+ (R01655, EC 3.5.4.9). Catalysed by methylenetetrahydrofolate dehydrogenase (NADP+) / methenyltetrahydrofolate cyclohydrolase: CHLRE_03g182450v5, CHLRE_17g698450v5.
(4) 10-Formyltetrahydrofolate => Tetrahydrofolate. Tetrahydrofolate + Formate + ATP <=> ADP + Orthophosphate + 10-Formyltetrahydrofolate (R00943, EC 6.3.4.3). Catalysed by formate--tetrahydrofolate ligase: CHLRE_13g566000v5.

Reaction sequence 10:
(1) Octanoyl-[acp] => [Lipoyl-carrier protein E2]-N6-octanoyl-L-lysine. Octanoyl-[acp] + Lipoyl-carrier protein E2 <=> [Lipoyl-carrier protein E2]-N6-octanoyl-L-lysine + Acyl-carrier protein (R12427, EC 2.3.1.181). Catalysed by lipoyl(octanoyl) transferase: CHLRE_16g675250v5.
(2) [Lipoyl-carrier protein E2]-N6-octanoyl-L-lysine => Enzyme N6-(dihydrolipoyl)lysine. [Lipoyl-carrier protein E2]-N6-octanoyl-L-lysine + [Fe-S] cluster scaffold protein carrying a [4Fe-4S]2+ cluster + 2 S-Adenosyl-L-methionine + 2 Reduced [2Fe-2S] ferredoxin + 8 H+ <=> Enzyme N6-(dihydrolipoyl)lysine + [Fe-S] cluster scaffold protein + 2 Hydrogen sulfide + 4 Fe2+ + 2 L-Methionine + 2 5'-Deoxyadenosine + 2 Oxidized [2Fe-2S] ferredoxin (R12423, EC 2.8.1.8). Catalysed by lipoyl synthase: CHLRE_02g114400v5, CHLRE_08g359700v5.
(3) From the substrate of step 1: Octanoyl-[acp] => [Glycine cleavage system H]-N6-octanoyl-L-lysine. Octanoyl-[acp] + Glycine cleavage system H <=> [Glycine cleavage system H]-N6-octanoyl-L-lysine + Acyl-carrier protein (R12428, EC 2.3.1.181). Catalysed by lipoyl(octanoyl) transferase: CHLRE_16g675250v5; lipoyl(octanoyl) transferase 2: CHLRE_01g010350v5.
(4) [Glycine cleavage system H]-N6-octanoyl-L-lysine => Dihydrolipoylprotein. [Glycine cleavage system H]-N6-octanoyl-L-lysine + [Fe-S] cluster scaffold protein carrying a [4Fe-4S]2+ cluster + 2 S-Adenosyl-L-methionine + 2 Reduced [2Fe-2S] ferredoxin + 8 H+ <=> Dihydrolipoylprotein + [Fe-S] cluster scaffold protein + 2 Hydrogen sulfide + 4 Fe2+ + 2 L-Methionine + 2 5'-Deoxyadenosine + 2 Oxidized [2Fe-2S] ferredoxin (R12424, EC 2.8.1.8). Catalysed by lipoyl synthase: CHLRE_02g114400v5, CHLRE_08g359700v5.

Reaction sequence 11:
(1) L-Glutamate => gamma-L-Glutamyl-L-cysteine. ATP + L-Glutamate + L-Cysteine <=> ADP + Orthophosphate + gamma-L-Glutamyl-L-cysteine (R00894, EC 6.3.2.2). Catalysed by glutamate---cysteine ligase: CHLRE_02g077100v5.
(2) gamma-L-Glutamyl-L-cysteine => Glutathione. ATP + gamma-L-Glutamyl-L-cysteine + Glycine <=> ADP + Orthophosphate + Glutathione (R00497, EC 6.3.2.3). Catalysed by glutathione synthase: CHLRE_17g708800v5.

Reaction sequence 12:
(1) Homogentisate + all-trans-Nonaprenyl diphosphate => 2-Methyl-6-solanyl-1,4-benzoquinol. Homogentisate + all-trans-Nonaprenyl diphosphate <=> 2-Methyl-6-solanyl-1,4-benzoquinol + Diphosphate + CO2 (R08782, EC 2.5.1.117). Catalysed by homogentisate solanesyltransferase: CHLRE_06g283750v5.
(2) 2-Methyl-6-solanyl-1,4-benzoquinol => Plastoquinol-9. S-Adenosyl-L-methionine + 2-Methyl-6-solanyl-1,4-benzoquinol <=> S-Adenosyl-L-homocysteine + Plastoquinol-9 (R10709, EC 2.1.1.295). Catalysed by MPBQ/MSBQ methyltransferase: CHLRE_14g625450v5; MPBQ/MSBQ methyltransferase: CHLRE_14g624350v5.

Reaction sequence 13 (genes listed for only part of it):
(1) Chorismate <=> Isochorismate (R01717, EC 5.4.4.2). Catalysed by isochorismate synthase / 2-succinyl-5-enolpyruvyl-6-hydroxy-3-cyclohexene-1-carboxylate synthase / 2-succinyl-6-hydroxy-2,4-cyclohexadiene-1-carboxylate synthase / o-succinylbenzoate synthase: CHLRE_16g659050v5.
(2) Isochorismate => 2-Succinyl-5-enolpyruvyl-6-hydroxy-3-cyclohexene-1-carboxylate. Isochorismate + 2-Oxoglutarate <=> 2-Succinyl-5-enolpyruvyl-6-hydroxy-3-cyclohexene-1-carboxylate + CO2 (R08165, EC 2.2.1.9). Catalysed by isochorismate synthase / 2-succinyl-5-enolpyruvyl-6-hydroxy-3-cyclohexene-1-carboxylate synthase / 2-succinyl-6-hydroxy-2,4-cyclohexadiene-1-carboxylate synthase / o-succinylbenzoate synthase: CHLRE_16g659050v5.
(3) 2-Succinyl-5-enolpyruvyl-6-hydroxy-3-cyclohexene-1-carboxylate => (1R,6R)-6-Hydroxy-2-succinylcyclohexa-2,4-diene-1-carboxylate. 2-Succinyl-5-enolpyruvyl-6-hydroxy-3-cyclohexene-1-carboxylate <=> (1R,6R)-6-Hydroxy-2-succinylcyclohexa-2,4-diene-1-carboxylate + Pyruvate (R08166, EC 4.2.99.20). Catalysed by isochorismate synthase / 2-succinyl-5-enolpyruvyl-6-hydroxy-3-cyclohexene-1-carboxylate synthase / 2-succinyl-6-hydroxy-2,4-cyclohexadiene-1-carboxylate synthase / o-succinylbenzoate synthase: CHLRE_16g659050v5.
(4) (1R,6R)-6-Hydroxy-2-succinylcyclohexa-2,4-diene-1-carboxylate => 2-Succinylbenzoate. 2-Succinylbenzoate + H2O <=> (1R,6R)-6-Hydroxy-2-succinylcyclohexa-2,4-diene-1-carboxylate (R04031, EC 4.2.1.113). Catalysed by isochorismate synthase / 2-succinyl-5-enolpyruvyl-6-hydroxy-3-cyclohexene-1-carboxylate synthase / 2-succinyl-6-hydroxy-2,4-cyclohexadiene-1-carboxylate synthase / o-succinylbenzoate synthase: CHLRE_16g659050v5.
(5) 2-Succinylbenzoate => 2-Succinylbenzoyl-CoA. ATP + 2-Succinylbenzoate + CoA <=> AMP + Diphosphate + 2-Succinylbenzoyl-CoA (R04030, EC 6.2.1.26). Catalysed by o-succinylbenzoate---CoA ligase: CHLRE_01g030900v5.
(6) 2-Succinylbenzoyl-CoA => 1,4-Dihydroxy-2-naphthoyl-CoA. 2-Succinylbenzoyl-CoA <=> 1,4-Dihydroxy-2-naphthoyl-CoA + H2O (R07263, EC 4.1.3.36). Catalysed by naphthoate synthase: CHLRE_02g114250v5.
(7) 1,4-Dihydroxy-2-naphthoyl-CoA => 1,4-Dihydroxy-2-naphthoate. Reaction R07262.
(8) 1,4-Dihydroxy-2-naphthoate => 2-Carboxy-1,4-naphthoquinone. Reaction R12254.
(9) 2-Carboxy-1,4-naphthoquinone + Phytyl diphosphate => 2-Phytyl-1,4-naphthoquinone. Phytyl diphosphate + 2-Carboxy-1,4-naphthoquinone <=> 2-Phytyl-1,4-naphthoquinone + Diphosphate + CO2 (R12255, EC 2.5.1.130). Catalysed by 2-carboxy-1,4-naphthoquinone phytyltransferase: CHLRE_04g219787v5.
(10) 2-Phytyl-1,4-naphthoquinone => Demethylphylloquinol. 2-Phytyl-1,4-naphthoquinone + NADPH + H+ <=> Demethylphylloquinol + NADP+ (R11061, EC 1.6.5.12). Catalysed by demethylphylloquinone reductase: CHLRE_16g671000v5.

The pathway described above: Biosynthesis of cofactors - Chlamydomonas reinhardtii
KEGG pathway cre01240
Class: Pathway map
